# One carbon pool by folate - Cyanobacterium sp. IPPAS B-1200
KEGG pathway cyr00670
Organism: Cyanobacterium sp. IPPAS B-1200 (Prokaryotes > Bacteria > Cyanobacteriota > Cyanobacterium)
Genes are placed on KEGG's reference pathway by orthology. The organism may not use every step.
Only part of this genome's gene assignments is listed here.
Class: Metabolism > Metabolism of cofactors and vitamins

C1-unit interconversion, prokaryotes (module M00140, partly present)
Step 1: Tetrahydrofolate <=> 5,10-Methylenetetrahydrofolate. 5,10-Methylenetetrahydrofolate + Glycine + H2O <=> Tetrahydrofolate + L-Serine (R00945, EC 2.1.2.1). Catalysed by glycine hydroxymethyltransferase: glyA (A5482_008480).
Step 2: 5,10-Methylenetetrahydrofolate <=> 5,10-Methenyltetrahydrofolate. 5,10-Methylenetetrahydrofolate + NADP+ <=> 5,10-Methenyltetrahydrofolate + NADPH (R01220, EC 1.5.1.5). Catalysed by methylenetetrahydrofolate dehydrogenase (NADP+) / methenyltetrahydrofolate cyclohydrolase: folD (A5482_006020).
Step 3: 5,10-Methenyltetrahydrofolate <=> 10-Formyltetrahydrofolate. 5,10-Methenyltetrahydrofolate + H2O <=> 10-Formyltetrahydrofolate + H+ (R01655, EC 3.5.4.9). Catalysed by methylenetetrahydrofolate dehydrogenase (NADP+) / methenyltetrahydrofolate cyclohydrolase: folD.
Step 4: 10-Formyltetrahydrofolate <=> Tetrahydrofolate. Reaction R00943.

Methionine degradation (module M00035, partly present)
Step 1: L-Methionine => S-Adenosyl-L-methionine. Orthophosphate + Diphosphate + S-Adenosyl-L-methionine <=> ATP + L-Methionine + H2O (R00177, EC 2.5.1.6). Catalysed by S-adenosylmethionine synthetase: metK (A5482_001415).
Step 2: S-Adenosyl-L-methionine => S-Adenosyl-L-homocysteine. Reaction R04858.
Step 3: S-Adenosyl-L-homocysteine => L-Homocysteine. S-Adenosyl-L-homocysteine + H2O <=> Adenosine + L-Homocysteine (R00192, EC 3.13.2.1). Catalysed by adenosylhomocysteinase: ahcY (A5482_012545).
Step 4: L-Serine + L-Homocysteine => L-Cystathionine. Reaction R01290.

Further reactions
- 5-Methyltetrahydrofolate <=> Tetrahydrofolate. 5-Methyltetrahydrofolate + L-Homocysteine <=> Tetrahydrofolate + L-Methionine (R00946, EC 2.1.1.13). Catalysed by 5-methyltetrahydrofolate--homocysteine methyltransferase: metH (A5482_007520).
- Tetrahydrofolate <=> 5,10-Methylenetetrahydrofolate. [Protein]-S8-aminomethyldihydrolipoyllysine + Tetrahydrofolate <=> Dihydrolipoylprotein + 5,10-Methylenetetrahydrofolate + Ammonia (R04125, EC 2.1.2.10). Catalysed by glycine cleavage system T protein (aminomethyltransferase): gcvT (A5482_003415).
- 5,10-Methylenetetrahydrofolate <=> Tetrahydrofolate. 5,10-Methylenetetrahydrofolate + dUMP + NADPH + H+ <=> Tetrahydrofolate + dTMP + NADP+ (R06613, EC 2.1.1.148). Catalysed by thymidylate synthase (FAD): thyX (A5482_003485).
- 5,10-Methenyltetrahydrofolate => Folinic acid. Folinic acid <=> 5,10-Methenyltetrahydrofolate + H2O (R02300, EC 2.1.2.10). Catalysed by glycine cleavage system T protein (aminomethyltransferase): gcvT.
- 5,10-Methenyltetrahydrofolate => Tetrahydrofolate. 5'-Phosphoribosylglycinamide + 5,10-Methenyltetrahydrofolate + H2O <=> 5'-Phosphoribosyl-N-formylglycinamide + Tetrahydrofolate (R04326, EC 2.1.2.2). Catalysed by phosphoribosylglycinamide formyltransferase 1: purN (A5482_001885).
- 10-Formyltetrahydrofolate => Tetrahydrofolate. 10-Formyltetrahydrofolate + H2O <=> Formate + Tetrahydrofolate (R00944, EC 3.5.1.10). Catalysed by formyltetrahydrofolate deformylase: purU (A5482_006190).
- 10-Formyltetrahydrofolate <=> Tetrahydrofolate. 10-Formyltetrahydrofolate + 5'-Phosphoribosylglycinamide <=> Tetrahydrofolate + 5'-Phosphoribosyl-N-formylglycinamide (R04325, EC 2.1.2.2). Catalysed by phosphoribosylglycinamide formyltransferase 1: purN.
- 10-Formyltetrahydrofolate <=> Tetrahydrofolate. 10-Formyltetrahydrofolate + 1-(5'-Phosphoribosyl)-5-amino-4-imidazolecarboxamide <=> Tetrahydrofolate + 1-(5'-Phosphoribosyl)-5-formamido-4-imidazolecarboxamide (R04560, EC 2.1.2.3). Catalysed by phosphoribosylaminoimidazolecarboxamide formyltransferase / IMP cyclohydrolase: purH (A5482_002485).

Other genes on the map
- gcvP (A5482_001770): glycine cleavage system P protein (glycine dehydrogenase) [K00281; EC 1.4.4.2]
- lpdA (A5482_004050): dihydrolipoyl dehydrogenase [K00382; EC 1.8.1.4]
- gcvH (A5482_012815): glycine cleavage system H protein [K02437]

Modules complete in this genome
- Glycine cleavage system (M00621)
